# Cardiolipin Biosynthesis CL(18:1(9Z)/18:1(11Z)/22:5(4Z,7Z,10Z,13Z,16Z)/18:0) (SMP0094483, PW095504)

Organism: Rattus norvegicus
Category: Metabolic

## Description
Cardiolipin (CL) is an important component of the inner mitochondrial membrane where it constitutes about 20% of the total lipid composition. It is essential for the optimal function of numerous enzymes that are involved in mitochondrial energy metabolism (Wikipedia). Cardiolipin biosynthesis occurs mainly in the mitochondria, but there also exists an alternative synthesis route for CDP-diacylglycerol that takes place in the endoplasmic reticulum. This second route may supplement this pathway. All membrane-localized enzymes are coloured dark green in the image. First, dihydroxyacetone phosphate (or glycerone phosphate) from glycolysis is used by the cytosolic enzyme glycerol-3-phosphate dehydrogenase [NAD(+)] to synthesize sn-glycerol 3-phosphate. Second, the mitochondrial outer membrane enzyme glycerol-3-phosphate acyltransferase esterifies an acyl-group to the sn-1 position of sn-glycerol 3-phosphate to form 1-acyl-sn-glycerol 3-phosphate (lysophosphatidic acid or LPA). Third, the enzyme 1-acyl-sn-glycerol-3-phosphate acyltransferase converts LPA into phosphatidic acid (PA or 1,2-diacyl-sn-glycerol 3-phosphate) by esterifying an acyl-group to the sn-2 position of the glycerol backbone. PA is then transferred to the inner mitochondrial membrane to continue cardiolipin synthesis. Fourth, magnesium-dependent phosphatidate cytidylyltransferase catalyzes the conversion of PA into CDP-diacylglycerol. Fifth, CDP-diacylglycerol--glycerol-3-phosphate 3-phosphatidyltransferase synthesizes phosphatidylglycerophosphate (PGP). Sixth, phosphatidylglycerophosphatase and protein-tyrosine phosphatase dephosphorylates PGP to form phosphatidylglycerol (PG). Last, cardiolipin synthase catalyzes the synthesis of cardiolipin by transferring a phosphatidyl group from a second CDP-diacylglycerol to PG. It requires a divalent metal cation cofactor.

## Steps
1. NADH + Dihydroxyacetone phosphate + Hydrogen Ion => NAD + Glycerol 3-phosphate; enzyme: Glycerol-3-phosphate dehydrogenase [NAD(+)], cytoplasmic (Gpd1l)
2. Oleoyl-CoA + Glycerol 3-phosphate => Coenzyme A + LPA(18:1(9Z)/0:0); enzyme: Glycerol-3-phosphate acyltransferase 2, mitochondrial (Gpat2)
3. LPA(18:1(9Z)/0:0) + cis-Vaccenoyl-CoA => Coenzyme A + PA(18:1(9Z)/18:1(11Z)); enzyme: 1-acylglycerol-3-phosphate O-acyltransferase 1
4. Transport: PA(18:1(9Z)/18:1(11Z)) [Mitochondrial Outer Membrane] => PA(18:1(9Z)/18:1(11Z)) [Mitochondrial Inner Membrane]
5. Cytidine triphosphate + PA(18:1(9Z)/18:1(11Z)) => CDP-DG(18:1(9Z)/18:1(11Z)) + Pyrophosphate; enzyme: Phosphatidate cytidylyltransferase (Cds2); EC 2.7.7.41
6. CDP-DG(18:1(9Z)/18:1(11Z)) + Glycerol 3-phosphate => Cytidine monophosphate + PGP(18:1(9Z)/18:1(11Z)); enzyme: CDP-diacylglycerol--glycerol-3-phosphate 3-phosphatidyltransferase (Pgs1); EC 2.7.8.5
7. Water + PGP(18:1(9Z)/18:1(11Z)) => PG(18:1(9Z)/18:1(11Z)) + Phosphate; enzyme: Phosphatidylglycerophosphatase and protein-tyrosine phosphatase 1 (Ptpmt1)
8. CDP-DG(22:5(4Z,7Z,10Z,13Z,16Z)/18:0) + PG(18:1(9Z)/18:1(11Z)) => Cytidine monophosphate + CL(18:1(9Z)/18:1(11Z)/22:5(4Z,7Z,10Z,13Z,16Z)/18:0); enzyme: Cardiolipin synthase (CMP-forming) (Crls1)

## Linked pathways
Glycolysis via Dihydroxyacetone phosphate

## Proteins
Phosphatidate cytidylyltransferase (Cds2, G3V8W2); Phosphatidylglycerophosphatase and protein-tyrosine phosphatase 1 (Ptpmt1, G3V7B6); CDP-diacylglycerol--glycerol-3-phosphate 3-phosphatidyltransferase (Pgs1, D4A5W8); Cardiolipin synthase (CMP-forming) (Crls1, Q5U2V5); Glycerol-3-phosphate dehydrogenase [NAD(+)] (Gpd1l, D3ZAP9); Glycerol-3-phosphate acyltransferase 2, mitochondrial (Gpat2, D3ZI76); 1-acylglycerol-3-phosphate O-acyltransferase 1

## Metabolites
CDP-DG(18:1(9Z)/18:1(11Z)); CDP-DG(22:5(4Z,7Z,10Z,13Z,16Z)/18:0); CL(18:1(9Z)/18:1(11Z)/22:5(4Z,7Z,10Z,13Z,16Z)/18:0); Coenzyme A; Cytidine monophosphate; Cytidine triphosphate; Dihydroxyacetone phosphate; Glycerol 3-phosphate; Hydrogen Ion; LPA(18:1(9Z)/0:0); NAD; NADH; Oleoyl-CoA; PA(18:1(9Z)/18:1(11Z)); PG(18:1(9Z)/18:1(11Z)); PGP(18:1(9Z)/18:1(11Z)); Phosphate; Pyrophosphate; Water; cis-Vaccenoyl-CoA